Fatty acid degradation - Cyanobacterium sp. IPPAS B-1200
KEGG pathway cyr00071
Organism: Cyanobacterium sp. IPPAS B-1200 (Prokaryotes > Bacteria > Cyanobacteriota > Cyanobacterium)
Genes are placed on KEGG's reference pathway by orthology. The organism may not use every step.
Only part of this genome's gene assignments is listed here.
Class: Metabolism > Lipid metabolism

Reactions:
  Primary alcohol <=> Aldehyde. Primary alcohol + NAD+ <=> Aldehyde + NADH + H+ (R00623, EC 1.1.1.1). Catalysed by S-(hydroxymethyl)glutathione dehydrogenase / alcohol dehydrogenase: A5482_002640; acetaldehyde dehydrogenase / alcohol dehydrogenase: adhE (A5482_014275).
